CL_bin_4_pep (JianfengLiu1/Biohydrogen_GEMs_iMeta): Nucleotides
Organism: an organism or community that the file does not name
3 reactions and 1 gene.
The model file names no subsystems; reactions are grouped by the subsystem or pathway that their identifiers have in BiGG, VMH, KEGG or MetaCyc, so a group may be only a fragment of its pathway.

1. Adenylate kinase (d form)
   DAMP + DATP <-> 2 DADP  (cytosol)
   Genes: CL_bin_4_GM001548

2. ADPglucose diphosphatase, EC 3.6.1.13, 3.6.1.21, 3.6.1.9
   ADPglucose + H2O -> AMP + D-Glucose 1-phosphate + 2 H+  (cytosol)

3. Adenylate kinase
   CMP + CTP <-> 2 CDP  (cytosol)